A KEGG organism pathway
Organism: Bacillus sp. YP1 (Prokaryotes > Bacteria > Bacilli > Bacillus)
Genes are placed on KEGG's reference pathway by orthology. The organism may not use every step.

Reaction sequence 1
1. L-Aspartate => 4-Phospho-L-aspartate. ATP + L-Aspartate <=> ADP + 4-Phospho-L-aspartate (R00480, EC 2.7.2.4). Catalysed by aspartate kinase: QF06_00865, QF06_07430, QF06_12440.
2. 4-Phospho-L-aspartate => L-Aspartate 4-semialdehyde. L-Aspartate 4-semialdehyde + Orthophosphate + NADP+ <=> 4-Phospho-L-aspartate + NADPH + H+ (R02291, EC 1.2.1.11). Catalysed by aspartate-semialdehyde dehydrogenase: QF06_07425.
3. L-Aspartate 4-semialdehyde => (2S,4S)-4-Hydroxy-2,3,4,5-tetrahydrodipicolinate. L-Aspartate 4-semialdehyde + Pyruvate <=> (2S,4S)-4-Hydroxy-2,3,4,5-tetrahydrodipicolinate + H2O (R10147, EC 4.3.3.7). Catalysed by 4-hydroxy-tetrahydrodipicolinate synthase: QF06_07435.
4. (2S,4S)-4-Hydroxy-2,3,4,5-tetrahydrodipicolinate => 2,3,4,5-Tetrahydrodipicolinate. 2,3,4,5-Tetrahydrodipicolinate + NAD+ + H2O <=> (2S,4S)-4-Hydroxy-2,3,4,5-tetrahydrodipicolinate + NADH + H+ (R04198, EC 1.17.1.8). Catalysed by 4-hydroxy-tetrahydrodipicolinate reductase: QF06_09440. Alternatively: 2,3,4,5-Tetrahydrodipicolinate + NADP+ + H2O <=> (2S,4S)-4-Hydroxy-2,3,4,5-tetrahydrodipicolinate + NADPH + H+ (R04199, EC 1.17.1.8). Catalysed by 4-hydroxy-tetrahydrodipicolinate reductase: QF06_09440.
5. 2,3,4,5-Tetrahydrodipicolinate => N-Acetyl-L-2-amino-6-oxopimelate. 2,3,4,5-Tetrahydrodipicolinate + Acetyl-CoA + H2O <=> N-Acetyl-L-2-amino-6-oxopimelate + CoA (R04364, EC 2.3.1.89). Catalysed by tetrahydrodipicolinate N-acetyltransferase: QF06_06115.
6. N-Acetyl-L-2-amino-6-oxopimelate => N6-Acetyl-LL-2,6-diaminoheptanedioate. N6-Acetyl-LL-2,6-diaminoheptanedioate + 2-Oxoglutarate <=> N-Acetyl-L-2-amino-6-oxopimelate + L-Glutamate (R04467, EC 2.6.1.-). Catalysed by aminotransferase: QF06_06035.
7. N6-Acetyl-LL-2,6-diaminoheptanedioate <=> LL-2,6-Diaminoheptanedioate. N6-Acetyl-LL-2,6-diaminoheptanedioate + H2O <=> Acetate + LL-2,6-Diaminoheptanedioate (R02733, EC 3.5.1.47). Catalysed by N-acetyldiaminopimelate deacetylase: QF06_06120.
8. LL-2,6-Diaminoheptanedioate <=> meso-2,6-Diaminoheptanedioate (R02735, EC 5.1.1.7). Catalysed by diaminopimelate epimerase: QF06_14400.
9. meso-2,6-Diaminoheptanedioate => L-Lysine. meso-2,6-Diaminoheptanedioate <=> L-Lysine + CO2 (R00451, EC 4.1.1.20). Catalysed by diaminopimelate decarboxylase: QF06_09865.

Reaction sequence 2 (genes listed for only part of it)
1. L-Aspartate => 4-Phospho-L-aspartate. Reaction R00480 (QF06_00865, QF06_07430, QF06_12440), as in step 1 of reaction sequence 1.
2. 4-Phospho-L-aspartate => L-Aspartate 4-semialdehyde. Reaction R02291 (QF06_07425), as in step 2 of reaction sequence 1.
3. L-Aspartate 4-semialdehyde => (2S,4S)-4-Hydroxy-2,3,4,5-tetrahydrodipicolinate. Reaction R10147 (QF06_07435), as in step 3 of reaction sequence 1.
4. (2S,4S)-4-Hydroxy-2,3,4,5-tetrahydrodipicolinate => 2,3,4,5-Tetrahydrodipicolinate. Reaction R04198 (QF06_09440), as in step 4 of reaction sequence 1. Alternatively: Reaction R04199 (QF06_09440), as in step 4 of reaction sequence 1.
5. 2,3,4,5-Tetrahydrodipicolinate => N-Succinyl-2-L-amino-6-oxoheptanedioate. Reaction R04365. No gene is listed for this step.
6. N-Succinyl-2-L-amino-6-oxoheptanedioate <=> N-Succinyl-LL-2,6-diaminoheptanedioate. N-Succinyl-LL-2,6-diaminoheptanedioate + 2-Oxoglutarate <=> N-Succinyl-2-L-amino-6-oxoheptanedioate + L-Glutamate (R04475, EC 2.6.1.17). Catalysed by acetylornithine/N-succinyldiaminopimelate aminotransferase: argD (QF06_04550).
7. N-Succinyl-LL-2,6-diaminoheptanedioate => LL-2,6-Diaminoheptanedioate. N-Succinyl-LL-2,6-diaminoheptanedioate + H2O <=> Succinate + LL-2,6-Diaminoheptanedioate (R02734, EC 3.5.1.18). Catalysed by succinyl-diaminopimelate desuccinylase: QF06_13190.
8. LL-2,6-Diaminoheptanedioate <=> meso-2,6-Diaminoheptanedioate. Reaction R02735 (QF06_14400), as in step 8 of reaction sequence 1.
9. meso-2,6-Diaminoheptanedioate => L-Lysine. Reaction R00451 (QF06_09865), as in step 9 of reaction sequence 1.

Further reactions
meso-2,6-Diaminoheptanedioate => UDP-N-acetylmuramoyl-L-alanyl-gamma-D-glutamyl-meso-2,6-diaminopimelate. ATP + UDP-N-acetylmuramoyl-L-alanyl-D-glutamate + meso-2,6-Diaminoheptanedioate <=> ADP + Orthophosphate + UDP-N-acetylmuramoyl-L-alanyl-gamma-D-glutamyl-meso-2,6-diaminopimelate (R02788, EC 6.3.2.13). Catalysed by UDP-N-acetylmuramoyl-L-alanyl-D-glutamate--2,6-diaminopimelate ligase: QF06_06615.
UDP-N-acetylmuramoyl-L-alanyl-gamma-D-glutamyl-meso-2,6-diaminopimelate => UDP-N-acetylmuramoyl-L-alanyl-D-glutamyl-6-carboxy-L-lysyl-D-alanyl-D-alanine. ATP + UDP-N-acetylmuramoyl-L-alanyl-gamma-D-glutamyl-meso-2,6-diaminopimelate + D-Alanyl-D-alanine <=> ADP + Orthophosphate + UDP-N-acetylmuramoyl-L-alanyl-D-glutamyl-6-carboxy-L-lysyl-D-alanyl-D-alanine (R04617, EC 6.3.2.10). Catalysed by UDP-N-acetylmuramoyl-tripeptide--D-alanyl-D-alanine ligase: QF06_01255.
L-Homoserine <=> L-Aspartate 4-semialdehyde. L-Homoserine + NAD+ <=> L-Aspartate 4-semialdehyde + NADH + H+ (R01773, EC 1.1.1.3). Catalysed by homoserine dehydrogenase: QF06_14445.
L-Homoserine <=> L-Aspartate 4-semialdehyde. L-Homoserine + NADP+ <=> L-Aspartate 4-semialdehyde + NADPH + H+ (R01775, EC 1.1.1.3). Catalysed by homoserine dehydrogenase: QF06_14445.

Name of this pathway: Lysine biosynthesis - Bacillus sp. YP1
KEGG pathway bacy00300
Class: Metabolism > Amino acid metabolism

Modules complete in this genome
Lysine biosynthesis, acetyl-DAP pathway, aspartate => lysine (M00525)
